S79_minglc_871_04-11-2021 (andreas-wagner-uzh/community-assembly-2022): genome-scale metabolic model of an organism or community that the file does not name
File S79_minglc_871_04-11-2021.xml in the GitHub repository andreas-wagner-uzh/community-assembly-2022.

The model has 2163 reactions, 5616 metabolites and 0 genes. Metabolites by compartment: cytosol 4836, periplasm 447, extracellular space 333.
The model file names no subsystems; reactions are grouped by the subsystem or pathway that their identifiers have in BiGG, VMH, KEGG or MetaCyc, so a group may be only a fragment of its pathway.

Subsystems (reactions, genes):
- Transport: 775, 0
- Reactions with no subsystem: 722, 0
- Exchange and demand reactions: 315, 0
- Tyrosine metabolism: 17, 0
- Purine metabolism: 13, 0
- Pyrimidine metabolism: 12, 0
- Phenylalanine metabolism: 12, 0
- Arginine and proline metabolism: 11, 0
- Glycolysis / Gluconeogenesis: 11, 0
- Benzoate degradation: 10, 0
- Glycine, serine and threonine metabolism: 10, 0
- Methane metabolism: 10, 0
- Aminobenzoate degradation: 8, 0
- Caffeine metabolism: 8, 0
- Fructose and mannose metabolism: 8, 0
- Tryptophan metabolism: 7, 0
- Pentose and glucuronate interconversions: 7, 0
- Primary bile acid biosynthesis: 7, 0
- Histidine metabolism: 7, 0
- Glyoxylate and dicarboxylate metabolism: 7, 0
- Cysteine and methionine metabolism: 7, 0
- Propanoate metabolism: 6, 0
- C5-Branched dibasic acid metabolism: 6, 0
- Vitamin B6 metabolism: 6, 0
- Alanine, aspartate and glutamate metabolism: 6, 0
- Nicotinate and nicotinamide metabolism: 6, 0
- Pyruvate metabolism: 6, 0
- Pentose phosphate pathway: 5, 0
- Flavonoid biosynthesis: 5, 0
- Porphyrin and chlorophyll metabolism: 5, 0
- Folate biosynthesis: 5, 0
- Lysine degradation: 5, 0
- Xylene degradation: 5, 0
- Toluene degradation: 4, 0
- Pantothenate and CoA biosynthesis: 4, 0
- Ascorbate and aldarate metabolism: 4, 0
- Phenylalanine, tyrosine and tryptophan biosynthesis: 4, 0
- beta-Alanine metabolism: 3, 0
- Cyanoamino acid metabolism: 3, 0
- Amino sugar and nucleotide sugar metabolism: 3, 0
- Phenylpropanoid biosynthesis: 3, 0
- Butanoate metabolism: 3, 0
- Sulfur metabolism: 3, 0
- Chloroalkane and chloroalkene degradation: 3, 0
- Riboflavin metabolism: 3, 0
- Starch and sucrose metabolism: 3, 0
- Steroid hormone biosynthesis: 3, 0
- Tropane, piperidine and pyridine alkaloid biosynthesis: 3, 0
- One carbon pool by folate: 3, 0
- Carotenoid biosynthesis: 2, 0
- Valine, leucine and isoleucine degradation: 2, 0
- Polyketide sugar unit biosynthesis: 2, 0
- Valine, leucine and isoleucine biosynthesis: 2, 0
- Streptomycin biosynthesis: 2, 0
- Terpenoid backbone biosynthesis: 2, 0
- Glycerophospholipid metabolism: 2, 0
- Carbon fixation in photosynthetic organisms: 2, 0
- Isoflavonoid biosynthesis: 2, 0
- Insect hormone biosynthesis: 2, 0
- Steroid biosynthesis: 2, 0
- rosmarinic acid biosynthesis I: 2, 0
- Atrazine degradation: 1, 0
- Lysine biosynthesis: 1, 0
- superpathway of hexitol degradation (bacteria): 1, 0
- adenosylcobalamin biosynthesis II (aerobic): 1, 0
- D-arabinose degradation II: 1, 0
- D-Glutamine and D-glutamate metabolism: 1, 0
- Nitrogen metabolism: 1, 0
- D-Alanine metabolism: 1, 0
- hydrogen oxidation III (anaerobic, NADP): 1, 0
- Fatty Acid Degradation: 1, 0
- Synthesis and degradation of ketone bodies: 1, 0
- phytyl diphosphate biosynthesis: 1, 0
- Spodoptera littoralis pheromone biosynthesis: 1, 0
- Fluorobenzoate degradation: 1, 0
- Styrene degradation: 1, 0
- Polycyclic aromatic hydrocarbon degradation: 1, 0
- D-Arginine and D-ornithine metabolism: 1, 0
- L-proline biosynthesis II (from arginine): 1, 0
- Retinol metabolism: 1, 0
- pyruvate fermentation to ethanol II: 1, 0
- L-tryptophan degradation VIII (to tryptophol): 1, 0
- Glycerolipid metabolism: 1, 0
- Taurine and hypotaurine metabolism: 1, 0
- Chlorocyclohexane and chlorobenzene degradation: 1, 0
- Ubiquinone and other terpenoid-quinone biosynthesis: 1, 0
- arachidonate metabolites biosynthesis: 1, 0
- superpathway of pentose and pentitol degradation: 1, 0
- Phosphonate and phosphinate metabolism: 1, 0
- Fatty acid elongation: 1, 0
- Dioxin degradation: 1, 0
- Carbon fixation pathways in prokaryotes: 1, 0
- DDT degradation: 1, 0
- Citrate cycle (TCA cycle): 1, 0
- Glutathione metabolism: 1, 0
- Biosynthesis of unsaturated fatty acids: 1, 0
- Thiamine metabolism: 1, 0
- propene degradation: 1, 0

Biomass reaction ECOLI_1_Biomass: H2O [cytosol] + ATP [cytosol] + NAD [cytosol] + NADP [cytosol] + CoA [cytosol] + FAD [cytosol] + Pyridoxal phosphate [cytosol] + S-Adenosyl-L-methionine [cytosol] + Fe2+ [cytosol] + L-Glutamate [cytosol] + Heme [cytosol] + Manganese [cytosol] + Glycine [cytosol] + Zn2+ [cytosol] + L-Alanine [cytosol] + GTP [cytosol] + L-Lysine [cytosol] + L-Aspartate [cytosol] + Sulfate [cytosol] + L-Arginine [cytosol] + CTP [cytosol] + L-Glutamine [cytosol] + L-Serine [cytosol] + TPP [cytosol] + L-Methionine [cytosol] + UTP [cytosol] + Ca2+ [cytosol] + L-Tryptophan [cytosol] + L-Phenylalanine [cytosol] + L-Tyrosine [cytosol] + L-Cysteine [cytosol] + Tetrahydrofolate [cytosol] + C00115 [cytosol] + L-Leucine [cytosol] + dATP [cytosol] + L-Histidine [cytosol] + 5-10-Methylenetetrahydrofolate [cytosol] + L-Proline [cytosol] + L-Asparagine [cytosol] + Co2+ [cytosol] + L-Valine [cytosol] + L-Threonine [cytosol] + 10-Formyltetrahydrofolate [cytosol] + K+ [cytosol] + Riboflavin [cytosol] + dGTP [cytosol] + Mg [cytosol] + L-Isoleucine [cytosol] + dCTP [cytosol] + TTP [cytosol] + Siroheme [cytosol] + NH3 [cytosol] + C03543 [cytosol] + 2-Octaprenyl-6-hydroxyphenol [cytosol] + kdo2-lipid iva [extracellular space] + Molybdate [cytosol] + cu2 [cytosol] + fe3 [cytosol] + murein5px4p [periplasm] + Phosphatidylethanolamine (dihexadecanoyl, n-C16:0) [cytosol] + pe160 [periplasm] + Phosphatidylethanolamine (dihexadec-9enoyl, n-C16:1) [cytosol] + pe161 [periplasm] => ADP [cytosol] + Phosphate [cytosol] + PPi [cytosol] + H+ [cytosol]

Biomass reaction E. coli biomass objective function (iJO1366) - WT - with 53.95 GAM estimate: 0.000223 2-Demethylmenaquinol 8 [cytosol] + 2.5e-05 [2Fe-2S] iron-sulfur cluster [cytosol] + 0.000248 [4Fe-4S] iron-sulfur cluster [cytosol] + 48.7529 H2O [cytosol] + 54.12 ATP [cytosol] + 0.001787 NAD [cytosol] + 4.5e-05 NADH [cytosol] + 0.000335 NADPH [cytosol] + 0.000112 NADP [cytosol] + 0.000168 CoA [cytosol] + 0.000223 FAD [cytosol] + 0.000223 Pyridoxal phosphate [cytosol] + 0.000223 S-Adenosyl-L-methionine [cytosol] + 0.006388 Fe2+ [cytosol] + 0.000279 Acetyl-CoA [cytosol] + 0.255712 L-Glutamate [cytosol] + 0.000223 Heme [cytosol] + 0.000658 Manganese [cytosol] + 0.595297 Glycine [cytosol] + 0.000324 Zn2+ [cytosol] + 0.499149 L-Alanine [cytosol] + 0.209121 GTP [cytosol] + 0.333448 L-Lysine [cytosol] + 0.234232 L-Aspartate [cytosol] + 0.000223 GSH [cytosol] + 0.004126 Sulfate [cytosol] + 0.28742 L-Arginine [cytosol] + 0.129799 CTP [cytosol] + 0.255712 L-Glutamine [cytosol] + 0.209684 L-Serine [cytosol] + 0.000223 TPP [cytosol] + 0.149336 L-Methionine [cytosol] + 0.140101 UTP [cytosol] + 0.004952 Ca2+ [cytosol] + 0.055234 L-Tryptophan [cytosol] + 0.180021 L-Phenylalanine [cytosol] + 0.133993 L-Tyrosine [cytosol] + 3.1e-05 Malonyl-CoA [cytosol] + 9.8e-05 Succinyl-CoA [cytosol] + 0.088988 L-Cysteine [cytosol] + 0.000223 Tetrahydrofolate [cytosol] + 2e-06 btn [cytosol] + 0.437778 L-Leucine [cytosol] + 0.024805 dATP [cytosol] + 0.03327 Putrescine [cytosol] + 0.092056 L-Histidine [cytosol] + 0.000223 5-10-Methylenetetrahydrofolate [cytosol] + 0.214798 L-Proline [cytosol] + 0.234232 L-Asparagine [cytosol] + 2.4e-05 Co2+ [cytosol] + 0.154187 glycogen [cytosol] + 0.411184 L-Valine [cytosol] + 0.246506 L-Threonine [cytosol] + 0.000223 adocbl [cytosol] + 0.000223 10-Formyltetrahydrofolate [cytosol] + 0.18569 K+ [cytosol] + 0.000223 chor [cytosol] + 0.000223 Riboflavin [cytosol] + 0.025612 dGTP [cytosol] + 0.000307 ni2 [cytosol] + 0.008253 Mg [cytosol] + 0.006744 Spermidine [cytosol] + 0.000223 QH2 [cytosol] + 0.282306 L-Isoleucine [cytosol] + 0.000223 5mthf [cytosol] + 0.025612 dCTP [cytosol] + 0.024805 TTP [cytosol] + 0.004952 cl [cytosol] + 0.000223 Siroheme [cytosol] + 0.012379 NH3 [cytosol] + 5.5e-05 udcpdp [cytosol] + 0.000223 Menaquinol [cytosol] + 7e-06 Molybdate [cytosol] + 0.000116 Bis-molybdopterin guanine dinucleotide [cytosol] + 0.002944 clpn160 [periplasm] + 0.00229 clpn161 [periplasm] + 0.00118 clpn181 [periplasm] + 0.008151 colipa [extracellular space] + 0.000674 cu2 [cytosol] + 0.000223 Enterochelin [cytosol] + 0.007428 fe3 [cytosol] + 0.000223 Heme O C49H56FeN4O5 [cytosol] + 3e-06 Lipoate (protein bound) [cytosol] + 7e-06 Molybdopterin cytosine dinucleotide [cytosol] + 7e-06 Molybdopterin guanine dinucleotide [cytosol] + 0.001345 murein3p3p [periplasm] + 0.000605 murein3px4p [periplasm] + 0.005381 murein4p4p [periplasm] + 0.005448 murein4px4p [periplasm] + 0.000673 murein4px4px4p [periplasm] + 0.012366 Phosphatidylethanolamine (dihexadecanoyl, n-C16:0) [cytosol] + 0.031798 pe160 [periplasm] + 0.009618 Phosphatidylethanolamine (dihexadec-9enoyl, n-C16:1) [cytosol] + 0.024732 pe161 [periplasm] + 0.004957 Phosphatidylethanolamine (dioctadec-11-enoyl, n-C18:1) [cytosol] + 0.012747 pe181 [periplasm] + 0.005707 Phosphatidylglycerol (dihexadecanoyl, n-C16:0) [cytosol] + 0.004892 pg160 [periplasm] + 0.004439 Phosphatidylglycerol (dihexadec-9-enoyl, n-C16:1) [cytosol] + 0.003805 pg161 [periplasm] + 0.002288 Phosphatidylglycerol (dioctadec-11-enoyl, n-C18:1) [cytosol] + 0.001961 pg181 [periplasm] => 53.95 ADP [cytosol] + 53.9459 Phosphate [cytosol] + 0.749831 PPi [cytosol] + 53.95 H+ [cytosol]